Pathway: Microbial metabolism in diverse environments - Pantoea alhagi (part 1 of 2)
KEGG pathway palh01120
Organism: Pantoea alhagi (Prokaryotes > Bacteria > Enterobacteria > Pantoea)
The steps and any description are KEGG's general ones. This genome's genes are matched to them by orthology.
Class: Pathway map

[Pentose phosphate pathway (Pentose phosphate cycle) (module M00004, complete in this genome)]
(1) beta-D-Glucose 6-phosphate <=> D-Glucono-1,5-lactone 6-phosphate. beta-D-Glucose 6-phosphate + NADP+ <=> D-Glucono-1,5-lactone 6-phosphate + NADPH + H+ (R02736, EC 1.1.1.363, 1.1.1.49). Catalysed by glucose-6-phosphate 1-dehydrogenase: B1H58_16105. Alternatively: beta-D-Glucose 6-phosphate + NAD+ <=> D-Glucono-1,5-lactone 6-phosphate + NADH + H+ (R10907, EC 1.1.1.363). Catalysed by glucose-6-phosphate 1-dehydrogenase: B1H58_16105.
(2) D-Glucono-1,5-lactone 6-phosphate <=> 6-Phospho-D-gluconate. D-Glucono-1,5-lactone 6-phosphate + H2O <=> 6-Phospho-D-gluconate (R02035, EC 3.1.1.31). Catalysed by 6-phosphogluconolactonase: B1H58_00885.
(3) 6-Phospho-D-gluconate <=> D-Ribulose 5-phosphate. 6-Phospho-D-gluconate + NADP+ <=> D-Ribulose 5-phosphate + CO2 + NADPH + H+ (R01528, EC 1.1.1.44). Catalysed by 6-phosphogluconate dehydrogenase: B1H58_14600. Alternatively: 6-Phospho-D-gluconate + NAD+ <=> D-Ribulose 5-phosphate + CO2 + NADH + H+ (R10221, EC 1.1.1.343). Catalysed by 6-phosphogluconate dehydrogenase: B1H58_14600.
(4) D-Ribulose 5-phosphate <=> D-Xylulose 5-phosphate (R01529, EC 5.1.3.1). Catalysed by ribulose-phosphate 3-epimerase: B1H58_05885.
(5) From the product of step 3: D-Ribulose 5-phosphate <=> D-Ribose 5-phosphate. D-Ribose 5-phosphate <=> D-Ribulose 5-phosphate (R01056, EC 5.3.1.6). Catalysed by ribose 5-phosphate isomerase A: B1H58_11020.
(6) D-Ribose 5-phosphate + D-Xylulose 5-phosphate <=> Sedoheptulose 7-phosphate + D-Glyceraldehyde 3-phosphate. Sedoheptulose 7-phosphate + D-Glyceraldehyde 3-phosphate <=> D-Ribose 5-phosphate + D-Xylulose 5-phosphate (R01641, EC 2.2.1.1). Catalysed by transketolase: B1H58_10975, B1H58_12950, B1H58_13590, B1H58_13595, B1H58_14325, B1H58_14330.
(7) Sedoheptulose 7-phosphate + D-Glyceraldehyde 3-phosphate <=> D-Erythrose 4-phosphate + D-Fructose 6-phosphate (R08575, EC 2.2.1.2). Catalysed by transaldolase: B1H58_03810, B1H58_12955.
(8) D-Erythrose 4-phosphate + D-Xylulose 5-phosphate <=> D-Fructose 6-phosphate + D-Glyceraldehyde 3-phosphate. D-Fructose 6-phosphate + D-Glyceraldehyde 3-phosphate <=> D-Erythrose 4-phosphate + D-Xylulose 5-phosphate (R01067, EC 2.2.1.1). Catalysed by transketolase: B1H58_10975, B1H58_12950, B1H58_13590, B1H58_13595, B1H58_14325, B1H58_14330.
(9) D-Fructose 6-phosphate <=> alpha-D-Glucose 6-phosphate. alpha-D-Glucose 6-phosphate <=> D-Fructose 6-phosphate (R13199, EC 5.3.1.9). Catalysed by glucose-6-phosphate isomerase: B1H58_09145.
(10) alpha-D-Glucose 6-phosphate <=> beta-D-Glucose 6-phosphate (R02739, EC 5.1.3.15, 5.3.1.9). Catalysed by glucose-6-phosphate 1-epimerase: B1H58_16625; glucose-6-phosphate isomerase: B1H58_09145.

[Galacturonate degradation, bacteria, galacturonate => pyruvate + glyceraldehyde-3P (module M00631, complete in this genome)]
(1) D-Galacturonate <=> D-Tagaturonate (R01983, EC 5.3.1.12). Catalysed by glucuronate isomerase: B1H58_10265.
(2) D-Tagaturonate <=> D-Altronate. D-Altronate + NAD+ <=> D-Tagaturonate + NADH + H+ (R02555, EC 1.1.1.58). Catalysed by tagaturonate reductase: B1H58_10270.
(3) D-Altronate <=> 2-Dehydro-3-deoxy-D-gluconate. D-Altronate <=> 2-Dehydro-3-deoxy-D-gluconate + H2O (R01540, EC 4.2.1.7). Catalysed by altronate hydrolase: B1H58_10275.
(4) 2-Dehydro-3-deoxy-D-gluconate <=> 2-Dehydro-3-deoxy-6-phospho-D-gluconate. ATP + 2-Dehydro-3-deoxy-D-gluconate <=> ADP + 2-Dehydro-3-deoxy-6-phospho-D-gluconate (R01541, EC 2.7.1.45). Catalysed by 2-dehydro-3-deoxygluconokinase: B1H58_06765, B1H58_07455.
(5) 2-Dehydro-3-deoxy-6-phospho-D-gluconate <=> Pyruvate + D-Glyceraldehyde 3-phosphate. 2-Dehydro-3-deoxy-6-phospho-D-gluconate <=> D-Glyceraldehyde 3-phosphate + Pyruvate (R05605, EC 4.1.2.14). Catalysed by 2-dehydro-3-deoxyphosphogluconate aldolase / (4S)-4-hydroxy-2-oxoglutarate aldolase: B1H58_16110.

[Assimilatory sulfate reduction, sulfate => H2S (module M00176, complete in this genome)]
(1) Sulfate <=> Adenylyl sulfate. ATP + Sulfate <=> Diphosphate + Adenylyl sulfate (R00529, EC 2.7.7.4). Catalysed by sulfate adenylyltransferase subunit 1: B1H58_11565; sulfate adenylyltransferase subunit 2: B1H58_11560.
(2) Adenylyl sulfate <=> 3'-Phosphoadenylyl sulfate. ATP + Adenylyl sulfate <=> ADP + 3'-Phosphoadenylyl sulfate (R00509, EC 2.7.1.25). Catalysed by adenylylsulfate kinase: B1H58_11570.
(3) 3'-Phosphoadenylyl sulfate <=> Sulfite. Thioredoxin + 3'-Phosphoadenylyl sulfate <=> Thioredoxin disulfide + Sulfite + Adenosine 3',5'-bisphosphate (R02021, EC 1.8.4.8). Catalysed by phosphoadenosine phosphosulfate reductase: B1H58_11540.
(4) Sulfite <=> Hydrogen sulfide. Hydrogen sulfide + 3 NADP+ + 3 H2O <=> Sulfite + 3 NADPH + 3 H+ (R00858, EC 1.8.1.2). Catalysed by sulfite reductase (NADPH) flavoprotein alpha-component: B1H58_11530; sulfite reductase (NADPH) hemoprotein beta-component: B1H58_11535.

[Assimilatory nitrate reduction, nitrate => ammonia (module M00531, complete in this genome)]
(1) Nitrate <=> Nitrite. Nitrite + Acceptor + H2O <=> Nitrate + Reduced acceptor (R00798, EC 1.7.99.-). Catalysed by nitrate reductase / nitrite oxidoreductase, alpha subunit: B1H58_12885; nitrate reductase / nitrite oxidoreductase, beta subunit: B1H58_12890; assimilatory nitrate reductase catalytic subunit: B1H58_18475; nitrate reductase gamma subunit: B1H58_12900.
(2) Nitrite <=> Ammonia. Ammonia + 3 NAD+ + 2 H2O <=> Nitrite + 3 NADH + 3 H+ (R00787, EC 1.7.1.15, 1.7.1.4). Catalysed by nitrite reductase [NAD(P)H]: B1H58_18480; nitrite reductase (NADH) large subunit: B1H58_05860; nitrite reductase (NADH) small subunit: B1H58_05865. Alternatively: Ammonia + 3 NADP+ + 2 H2O <=> Nitrite + 3 NADPH + 3 H+ (R00789, EC 1.7.1.4). Catalysed by nitrite reductase [NAD(P)H]: B1H58_18480.

[Phosphate acetyltransferase-acetate kinase pathway, acetyl-CoA => acetate (module M00579, complete in this genome)]
(1) Acetyl-CoA <=> Acetyl phosphate. Acetyl-CoA + Orthophosphate <=> CoA + Acetyl phosphate (R00230, EC 2.3.1.8). Catalysed by phosphate acetyltransferase: B1H58_13605.
(2) Acetyl phosphate <=> Acetate. ATP + Acetate <=> ADP + Acetyl phosphate (R00315, EC 2.7.2.1). Catalysed by acetate kinase: B1H58_13610.

[CAM (Crassulacean acid metabolism), dark (module M00168, complete in this genome)]
(1) Phosphoenolpyruvate + CO2 <=> Oxaloacetate. Orthophosphate + Oxaloacetate <=> H2O + Phosphoenolpyruvate + CO2 (R00345, EC 4.1.1.31). Catalysed by phosphoenolpyruvate carboxylase: B1H58_08325.
(2) Oxaloacetate <=> (S)-Malate. (S)-Malate + NAD+ <=> Oxaloacetate + NADH + H+ (R00342, EC 1.1.1.37). Catalysed by malate dehydrogenase: B1H58_05255.

[Reductive pentose phosphate cycle (Calvin cycle) (module M00165, partly present)]
(1) CO2 + D-Ribulose 1,5-bisphosphate <=> 3-Phospho-D-glycerate. Reaction R00024. No gene is listed for this step.
(2) 3-Phospho-D-glycerate <=> 3-Phospho-D-glyceroyl phosphate. ATP + 3-Phospho-D-glycerate <=> ADP + 3-Phospho-D-glyceroyl phosphate (R01512, EC 2.7.2.3). Catalysed by phosphoglycerate kinase: B1H58_10990.
(3) 3-Phospho-D-glyceroyl phosphate <=> D-Glyceraldehyde 3-phosphate. D-Glyceraldehyde 3-phosphate + Orthophosphate + NAD+ <=> 3-Phospho-D-glyceroyl phosphate + NADH + H+ (R01061, EC 1.2.1.12). Catalysed by glyceraldehyde 3-phosphate dehydrogenase (phosphorylating): B1H58_16630, B1H58_18665.
(4) D-Glyceraldehyde 3-phosphate <=> Glycerone phosphate (R01015, EC 5.3.1.1). Catalysed by triosephosphate isomerase (TIM): B1H58_08215.
(5) D-Glyceraldehyde 3-phosphate + Glycerone phosphate <=> D-Fructose 1,6-bisphosphate. D-Fructose 1,6-bisphosphate <=> Glycerone phosphate + D-Glyceraldehyde 3-phosphate (R01068, EC 4.1.2.13). Catalysed by fructose-bisphosphate aldolase, class II: B1H58_10995; fructose-bisphosphate aldolase, class I: B1H58_14355.
(6) D-Fructose 1,6-bisphosphate <=> D-Fructose 6-phosphate. D-Fructose 1,6-bisphosphate + H2O <=> D-Fructose 6-phosphate + Orthophosphate (R00762, EC 3.1.3.11). Catalysed by fructose-1,6-bisphosphatase II: B1H58_08240; fructose-1,6-bisphosphatase I: B1H58_10105.
(7) D-Fructose 6-phosphate + D-Glyceraldehyde 3-phosphate <=> D-Erythrose 4-phosphate + D-Xylulose 5-phosphate. Reaction R01067 (B1H58_10975, B1H58_12950, B1H58_13590, B1H58_13595, B1H58_14325, B1H58_14330), as in step 8 of module M00004.
(8) D-Erythrose 4-phosphate + Glycerone phosphate <=> Sedoheptulose 1,7-bisphosphate. Sedoheptulose 1,7-bisphosphate <=> Glycerone phosphate + D-Erythrose 4-phosphate (R01829, EC 4.1.2.13). Catalysed by fructose-bisphosphate aldolase, class II: B1H58_10995; fructose-bisphosphate aldolase, class I: B1H58_14355.
(9) From the product of step 7: D-Erythrose 4-phosphate + D-Fructose 6-phosphate <=> Sedoheptulose 7-phosphate + D-Glyceraldehyde 3-phosphate. Reaction R08575 (B1H58_03810, B1H58_12955), as in step 7 of module M00004.
(10) From the product of step 8: Sedoheptulose 1,7-bisphosphate <=> Sedoheptulose 7-phosphate. Reaction R01845. No gene is listed for this step.
(11) Sedoheptulose 7-phosphate + D-Glyceraldehyde 3-phosphate <=> D-Ribose 5-phosphate + D-Xylulose 5-phosphate. Reaction R01641 (B1H58_10975, B1H58_12950, B1H58_13590, B1H58_13595, B1H58_14325, B1H58_14330), as in step 6 of module M00004.
(12) D-Ribose 5-phosphate <=> D-Ribulose 5-phosphate. Reaction R01056 (B1H58_11020), as in step 5 of module M00004.
(13) From the product of step 11: D-Xylulose 5-phosphate <=> D-Ribulose 5-phosphate. Reaction R01529 (B1H58_05885), as in step 4 of module M00004.
(14) D-Ribulose 5-phosphate <=> D-Ribulose 1,5-bisphosphate. ATP + D-Ribulose 5-phosphate <=> ADP + D-Ribulose 1,5-bisphosphate (R01523, EC 2.7.1.19). Catalysed by phosphoribulokinase: B1H58_05810.

[Reductive citrate cycle (Arnon-Buchanan cycle) (module M00173, partly present)]
(1) Acetyl-CoA <=> Pyruvate. Reaction R01196 or R10866. No gene is listed for this step.
(2) Pyruvate <=> Phosphoenolpyruvate. ATP + Pyruvate + H2O <=> AMP + Phosphoenolpyruvate + Orthophosphate (R00199, EC 2.7.9.2). Catalysed by pyruvate, water dikinase: B1H58_18200.
(3) Phosphoenolpyruvate <=> Oxaloacetate. Reaction R00345 (B1H58_08325), as in step 1 of module M00168.
(4) Oxaloacetate <=> (S)-Malate. Reaction R00342 (B1H58_05255), as in step 2 of module M00168.
(5) (S)-Malate <=> Fumarate. (S)-Malate <=> Fumarate + H2O (R01082, EC 4.2.1.2). Catalysed by fumarate hydratase, class II: B1H58_17845.
(6) Fumarate <=> Succinate. Quinone + Succinate <=> Hydroquinone + Fumarate (R02164, EC 1.3.5.1). Catalysed by succinate dehydrogenase flavoprotein subunit: B1H58_01100; succinate dehydrogenase iron-sulfur subunit: sdhB (B1H58_01095); succinate dehydrogenase cytochrome b subunit: B1H58_01110; succinate dehydrogenase membrane anchor subunit: B1H58_01105; succinate dehydrogenase flavoprotein subunit: B1H58_09850; succinate dehydrogenase iron-sulfur subunit: B1H58_09845; succinate dehydrogenase subunit C: B1H58_09840; succinate dehydrogenase subunit D: B1H58_09835.
(7) Succinate <=> Succinyl-CoA. ATP + Succinate + CoA <=> ADP + Orthophosphate + Succinyl-CoA (R00405, EC 6.2.1.5). Catalysed by succinyl-CoA synthetase alpha subunit: B1H58_01075; succinyl-CoA synthetase beta subunit: B1H58_01080.
(8) Succinyl-CoA <=> 2-Oxoglutarate. Reaction R01197. No gene is listed for this step.
(9) 2-Oxoglutarate <=> Isocitrate. Isocitrate + NADP+ <=> 2-Oxoglutarate + CO2 + NADPH + H+ (R00267, EC 1.1.1.42). Catalysed by isocitrate dehydrogenase: B1H58_19555.
(10) Isocitrate <=> cis-Aconitate. Isocitrate <=> cis-Aconitate + H2O (R01900, EC 4.2.1.3). Catalysed by aconitate hydratase A / 2-methylisocitrate dehydratase: B1H58_16920.
(11) cis-Aconitate <=> Citrate. Citrate <=> cis-Aconitate + H2O (R01325, EC 4.2.1.3). Catalysed by aconitate hydratase A / 2-methylisocitrate dehydratase: B1H58_16920.
(12) Citrate <=> (3S)-Citryl-CoA. Reaction R01322. No gene is listed for this step.
(13) (3S)-Citryl-CoA <=> Oxaloacetate + Acetyl-CoA. Reaction R00354. No gene is listed for this step.

[Methylcitrate cycle (module M00982, partly present)]
(1) Oxaloacetate + Propanoyl-CoA <=> 2-Methylcitrate. Reaction R00931. No gene is listed for this step.
(2) 2-Methylcitrate <=> 2-Methyl-trans-aconitate. Reaction R11263. No gene is listed for this step.
(3) 2-Methyl-trans-aconitate <=> (Z)-But-2-ene-1,2,3-tricarboxylate. Reaction R11264. No gene is listed for this step.
(4) (Z)-But-2-ene-1,2,3-tricarboxylate <=> (2S,3R)-3-Hydroxybutane-1,2,3-tricarboxylate. (2S,3R)-3-Hydroxybutane-1,2,3-tricarboxylate <=> (Z)-But-2-ene-1,2,3-tricarboxylate + H2O (R04425, EC 4.2.1.99). Catalysed by aconitate hydratase A / 2-methylisocitrate dehydratase: B1H58_16920.
(5) (2S,3R)-3-Hydroxybutane-1,2,3-tricarboxylate <=> Succinate. Reaction R00409. No gene is listed for this step.
(6) Succinate <=> Fumarate. Reaction R02164 (B1H58_01100, sdhB, B1H58_01110, B1H58_01105, B1H58_09850, B1H58_09845, B1H58_09840, B1H58_09835), as in step 6 of module M00173.
(7) Fumarate <=> (S)-Malate. Reaction R01082 (B1H58_17845), as in step 5 of module M00173.
(8) (S)-Malate <=> Oxaloacetate. Reaction R00342 (B1H58_05255), as in step 2 of module M00168. Alternatively: (S)-Malate + Quinone <=> Oxaloacetate + Hydroquinone (R00361, EC 1.1.5.4). Catalysed by malate dehydrogenase (quinone): B1H58_06685, B1H58_17585.

[Ectoine biosynthesis, aspartate => ectoine (module M00033, partly present)]
(1) L-Aspartate <=> 4-Phospho-L-aspartate. ATP + L-Aspartate <=> ADP + 4-Phospho-L-aspartate (R00480, EC 2.7.2.4). Catalysed by aspartate kinase: B1H58_02425, B1H58_09135; bifunctional aspartokinase / homoserine dehydrogenase 1: B1H58_03830; bifunctional aspartokinase / homoserine dehydrogenase 2: metL (B1H58_08310).
(2) 4-Phospho-L-aspartate <=> L-Aspartate 4-semialdehyde. L-Aspartate 4-semialdehyde + Orthophosphate + NADP+ <=> 4-Phospho-L-aspartate + NADPH + H+ (R02291, EC 1.2.1.11). Catalysed by aspartate-semialdehyde dehydrogenase: B1H58_06115.
(3) L-Aspartate 4-semialdehyde <=> L-2,4-Diaminobutanoate. L-Glutamate + L-Aspartate 4-semialdehyde <=> 2-Oxoglutarate + L-2,4-Diaminobutanoate (R06977, EC 2.6.1.76). Catalysed by diaminobutyrate-2-oxoglutarate transaminase: B1H58_02420.
(4) L-2,4-Diaminobutanoate <=> N(gamma)-Acetyldiaminobutyrate. Reaction R06978. No gene is listed for this step.
(5) N(gamma)-Acetyldiaminobutyrate <=> Ectoine. Reaction R06979. No gene is listed for this step.

[Further reactions]
* Acetyl-CoA <=> Malonyl-CoA. ATP + Acetyl-CoA + HCO3- <=> ADP + Orthophosphate + Malonyl-CoA (R00742, EC 6.4.1.2). Catalysed by acetyl-CoA carboxylase, biotin carboxylase subunit: B1H58_05375; acetyl-CoA carboxylase carboxyl transferase subunit alpha: B1H58_02995; acetyl-CoA carboxylase carboxyl transferase subunit beta: B1H58_13455; acetyl-CoA carboxylase biotin carboxyl carrier protein: B1H58_05370.
* 3-Hydroxypropionyl-CoA <=> Propenoyl-CoA. 3-Hydroxypropionyl-CoA <=> Propenoyl-CoA + H2O (R03045, EC 4.2.1.17). Catalysed by 3-hydroxyacyl-CoA dehydrogenase / enoyl-CoA hydratase / 3-hydroxybutyryl-CoA epimerase: B1H58_13350; 3-hydroxyacyl-CoA dehydrogenase / enoyl-CoA hydratase / 3-hydroxybutyryl-CoA epimerase / enoyl-CoA isomerase: B1H58_08825.
* Propenoyl-CoA <=> Propanoyl-CoA. Propanoyl-CoA + NADP+ <=> Propenoyl-CoA + NADPH + H+ (R00919, EC 1.3.1.-). Catalysed by acrylyl-CoA reductase (NADPH): B1H58_05350.
* Crotonoyl-CoA <=> (S)-3-Hydroxybutanoyl-CoA. (S)-3-Hydroxybutanoyl-CoA <=> Crotonoyl-CoA + H2O (R03026, EC 4.2.1.17). Catalysed by 3-hydroxyacyl-CoA dehydrogenase / enoyl-CoA hydratase / 3-hydroxybutyryl-CoA epimerase: B1H58_13350; 3-hydroxyacyl-CoA dehydrogenase / enoyl-CoA hydratase / 3-hydroxybutyryl-CoA epimerase / enoyl-CoA isomerase: B1H58_08825.
* (S)-3-Hydroxybutanoyl-CoA <=> Acetoacetyl-CoA. (S)-3-Hydroxybutanoyl-CoA + NAD+ <=> Acetoacetyl-CoA + NADH + H+ (R01975, EC 1.1.1.35). Catalysed by 3-hydroxyacyl-CoA dehydrogenase / enoyl-CoA hydratase / 3-hydroxybutyryl-CoA epimerase: B1H58_13350; 3-hydroxyacyl-CoA dehydrogenase / enoyl-CoA hydratase / 3-hydroxybutyryl-CoA epimerase / enoyl-CoA isomerase: B1H58_08825.
* Acetoacetyl-CoA <=> Acetyl-CoA. 2 Acetyl-CoA <=> CoA + Acetoacetyl-CoA (R00238, EC 2.3.1.16). Catalysed by acetyl-CoA acyltransferase: B1H58_08820, B1H58_13345.
* 2-Hydroxymuconate <=> gamma-Oxalocrotonate (R03966, EC 5.3.2.6). Catalysed by 4-oxalocrotonate tautomerase: B1H58_20430.
* Acetaldehyde <=> Acetyl-CoA. Acetaldehyde + CoA + NAD+ <=> Acetyl-CoA + NADH + H+ (R00228, EC 1.2.1.10). Catalysed by acetaldehyde dehydrogenase / alcohol dehydrogenase: B1H58_16745.
* 2-Hydroxy-5-methyl-cis,cis-muconate <=> 2-Oxo-5-methyl-cis-muconate (R05389, EC 5.3.2.6). Catalysed by 4-oxalocrotonate tautomerase: B1H58_20430.
* Oxaloacetate + Acetyl-CoA <=> Citrate. Citrate + CoA <=> Acetyl-CoA + H2O + Oxaloacetate (R00351, EC 2.3.3.1). Catalysed by citrate synthase: B1H58_01115.
* Isocitrate <=> Oxalosuccinate. Isocitrate + NADP+ <=> Oxalosuccinate + NADPH + H+ (R01899, EC 1.1.1.42). Catalysed by isocitrate dehydrogenase: B1H58_19555.
* Oxalosuccinate <=> 2-Oxoglutarate. Oxalosuccinate <=> 2-Oxoglutarate + CO2 (R00268, EC 1.1.1.42). Catalysed by isocitrate dehydrogenase: B1H58_19555.
* 2-Oxoglutarate <=> L-Glutamate. L-Glutamate + NADP+ + H2O <=> 2-Oxoglutarate + Ammonia + NADPH + H+ (R00248, EC 1.4.1.13, 1.4.1.3). Catalysed by glutamate dehydrogenase (NAD(P)+): B1H58_18880; glutamate synthase (NADPH) large chain: B1H58_05205; glutamate synthase (NADPH) small chain: B1H58_05210.
* 5-Aminopentanoate <=> 5-Oxopentanoate. 5-Aminopentanoate + 2-Oxoglutarate <=> 5-Oxopentanoate + L-Glutamate (R02274, EC 2.6.1.48). Catalysed by 4-aminobutyrate aminotransferase / (S)-3-amino-2-methylpropionate transaminase / 5-aminovalerate transaminase: B1H58_14680.
* 5-Oxopentanoate <=> Glutarate. 5-Oxopentanoate + NAD+ + H2O <=> Glutarate + NADH + H+ (R02401, EC 1.2.1.20). Catalysed by succinate-semialdehyde dehydrogenase / glutarate-semialdehyde dehydrogenase: gabD (B1H58_05280), gabD (B1H58_10685), B1H58_20175.
* L-Lysine <=> D-Lysine (R00460, EC 5.1.1.10). Catalysed by amino-acid racemase: B1H58_12390.
* 2-Oxoadipate <=> (R)-2-Hydroxyglutarate. 2-Oxoadipate + Oxygen <=> (R)-2-Hydroxyglutarate + CO2 (R13011, EC 1.13.11.93). Catalysed by 2-oxoadipate dioxygenase/decarboxylase: B1H58_17285.
* (R)-2-Hydroxyglutarate <=> 2-Oxoglutarate (R13036, EC 1.1.-.-). Catalysed by (R)-2-hydroxyglutarate dehydrogenase: B1H58_18185.
* Glycine <=> L-Serine. 5,10-Methylenetetrahydrofolate + Glycine + H2O <=> Tetrahydrofolate + L-Serine (R00945, EC 2.1.2.1). Catalysed by glycine hydroxymethyltransferase: B1H58_12400.
* Hydroxypyruvate <=> D-Glycerate. D-Glycerate + NAD+ <=> Hydroxypyruvate + NADH + H+ (R01388, EC 1.1.1.81). Catalysed by glyoxylate/hydroxypyruvate/2-ketogluconate reductase: B1H58_07465; glyoxylate/hydroxypyruvate reductase: B1H58_18730.
* D-Glycerate <=> 2-Phospho-D-glycerate. D-Glycerate + ATP <=> 2-Phospho-D-glycerate + ADP (R08572, EC 2.7.1.165). Catalysed by glycerate 2-kinase: B1H58_11480.
* 2-Phospho-D-glycerate <=> Phosphoenolpyruvate. 2-Phospho-D-glycerate <=> Phosphoenolpyruvate + H2O (R00658, EC 4.2.1.11). Catalysed by enolase 1/2/3: B1H58_11510.
* 5-Carboxy-2-pentenoyl-CoA <=> (3S)-3-Hydroxyadipyl-CoA. 5-Carboxy-2-pentenoyl-CoA + H2O <=> (3S)-3-Hydroxyadipyl-CoA (R06942, EC 4.2.1.17). Catalysed by 3-hydroxyacyl-CoA dehydrogenase / enoyl-CoA hydratase / 3-hydroxybutyryl-CoA epimerase: B1H58_13350; 3-hydroxyacyl-CoA dehydrogenase / enoyl-CoA hydratase / 3-hydroxybutyryl-CoA epimerase / enoyl-CoA isomerase: B1H58_08825.
* (3S)-3-Hydroxyadipyl-CoA <=> 3-Oxoadipyl-CoA. (3S)-3-Hydroxyadipyl-CoA + NAD+ <=> 3-Oxoadipyl-CoA + NADH + H+ (R06941, EC 1.1.1.35). Catalysed by 3-hydroxyacyl-CoA dehydrogenase / enoyl-CoA hydratase / 3-hydroxybutyryl-CoA epimerase: B1H58_13350; 3-hydroxyacyl-CoA dehydrogenase / enoyl-CoA hydratase / 3-hydroxybutyryl-CoA epimerase / enoyl-CoA isomerase: B1H58_08825.
* 3-Oxoadipyl-CoA <=> Succinyl-CoA. Succinyl-CoA + Acetyl-CoA <=> CoA + 3-Oxoadipyl-CoA (R00829, EC 2.3.1.16). Catalysed by acetyl-CoA acyltransferase: B1H58_08820, B1H58_13345.
* Acetate <=> Acetyl-CoA. ATP + Acetate + CoA <=> AMP + Diphosphate + Acetyl-CoA (R00235, EC 6.2.1.1). Catalysed by acetyl-CoA synthetase: B1H58_09500.
* 10-Formyltetrahydrofolate <=> 5,10-Methenyltetrahydrofolate. 5,10-Methenyltetrahydrofolate + H2O <=> 10-Formyltetrahydrofolate + H+ (R01655, EC 3.5.4.9). Catalysed by methylenetetrahydrofolate dehydrogenase (NADP+) / methenyltetrahydrofolate cyclohydrolase: B1H58_01560.
* 5,10-Methenyltetrahydrofolate <=> 5,10-Methylenetetrahydrofolate. 5,10-Methylenetetrahydrofolate + NADP+ <=> 5,10-Methenyltetrahydrofolate + NADPH (R01220, EC 1.5.1.5). Catalysed by methylenetetrahydrofolate dehydrogenase (NADP+) / methenyltetrahydrofolate cyclohydrolase: B1H58_01560.
* 5,10-Methylenetetrahydrofolate <=> 5-Methyltetrahydrofolate. 5-Methyltetrahydrofolate + NAD+ <=> 5,10-Methylenetetrahydrofolate + NADH + H+ (R07168, EC 1.5.1.54). Catalysed by methylenetetrahydrofolate reductase (NADH): B1H58_08320.
* L-Lysine <=> Cadaverine. L-Lysine <=> Cadaverine + CO2 (R00462, EC 4.1.1.18). Catalysed by lysine decarboxylase: B1H58_02985, B1H58_15020.
* (2R)-3-Sulfolactate <=> 3-Sulfopyruvate. (2R)-3-Sulfolactate + NAD+ <=> 3-Sulfopyruvate + NADH + H+ (R07136, EC 1.1.1.37). Catalysed by malate dehydrogenase: B1H58_05255.
* Ascorbate <=> L-Ascorbate 6-phosphate. Protein N(pi)-phospho-L-histidine + Ascorbate <=> Protein histidine + L-Ascorbate 6-phosphate (R07671, EC 2.7.1.194). Catalysed by ascorbate PTS system EIIA or EIIAB component: B1H58_13575; ascorbate PTS system EIIB component: B1H58_13580; ascorbate PTS system EIIC component: B1H58_13585.
* L-Ribulose 5-phosphate <=> D-Xylulose 5-phosphate (R05850, EC 5.1.3.4). Catalysed by L-ribulose-5-phosphate 4-epimerase: B1H58_16960.
* 3-Oxopropanoate <=> Acetyl-CoA. 3-Oxopropanoate + CoA + NAD+ <=> Acetyl-CoA + CO2 + NADH + H+ (R00705, EC 1.2.1.18, 1.2.1.27). Catalysed by malonate-semialdehyde dehydrogenase (acetylating) / methylmalonate-semialdehyde dehydrogenase: B1H58_06320.
* 3-Oxopropanoate <=> Acetyl-CoA. 3-Oxopropanoate + CoA + NADP+ <=> Acetyl-CoA + CO2 + NADPH + H+ (R00706, EC 1.2.1.18). Catalysed by malonate-semialdehyde dehydrogenase (acetylating) / methylmalonate-semialdehyde dehydrogenase: B1H58_06320.
* D-Fructose 6-phosphate <=> D-Fructose 1,6-bisphosphate. ATP + D-Fructose 6-phosphate <=> ADP + D-Fructose 1,6-bisphosphate (R00756, EC 2.7.1.11). Catalysed by 6-phosphofructokinase 1: B1H58_08200.
* Oxaloacetate <=> Phosphoenolpyruvate. ATP + Oxaloacetate <=> ADP + Phosphoenolpyruvate + CO2 (R00341, EC 4.1.1.49). Catalysed by phosphoenolpyruvate carboxykinase (ATP): B1H58_05970.
* (S)-Malate <=> Pyruvate + CO2. (S)-Malate + NADP+ <=> Pyruvate + CO2 + NADPH + H+ (R00216, EC 1.1.1.40). Catalysed by malate dehydrogenase (oxaloacetate-decarboxylating)(NADP+): B1H58_12960.
* 2-Oxo-2,3-dihydrofuran-5-acetate <=> 3-Oxoadipate. 2-Oxo-2,3-dihydrofuran-5-acetate + H2O <=> 3-Oxoadipate (R02991, EC 3.1.1.24). Catalysed by 3-oxoadipate enol-lactonase: B1H58_20420.
* Nitrate <=> Nitrite. Nitrate + Hydroquinone <=> Nitrite + Quinone + H2O (R09497, EC 1.7.5.1). Catalysed by nitrate reductase / nitrite oxidoreductase, alpha subunit: B1H58_12885; nitrate reductase / nitrite oxidoreductase, beta subunit: B1H58_12890; nitrate reductase gamma subunit: B1H58_12900.
* Acetaldehyde <=> Acetate. Acetaldehyde + NADP+ + H2O <=> Acetate + NADPH + H+ (R00711, EC 1.2.1.-). Catalysed by aldehyde dehydrogenase: B1H58_18700.
* Glycolaldehyde <=> Glycolate. Glycolaldehyde + NAD+ + H2O <=> Glycolate + NADH + H+ (R01333, EC 1.2.1.21). Catalysed by lactaldehyde dehydrogenase / glycolaldehyde dehydrogenase: B1H58_17345.
* Glycolate <=> Glyoxylate. Glycolate + NADP+ <=> Glyoxylate + NADPH + H+ (R00465, EC 1.1.1.79). Catalysed by glyoxylate/hydroxypyruvate/2-ketogluconate reductase: B1H58_07465; glyoxylate/hydroxypyruvate reductase: B1H58_18730.
* Pyruvate <=> Phosphoenolpyruvate. ATP + Pyruvate <=> ADP + Phosphoenolpyruvate (R00200, EC 2.7.1.40). Catalysed by pyruvate kinase: B1H58_16095, B1H58_18130.
* Pyruvate <=> Acetyl-CoA. Pyruvate + CoA + NAD+ <=> Acetyl-CoA + CO2 + NADH + H+ (R00209, EC 1.2.1.104). Catalysed by pyruvate dehydrogenase E1 component: B1H58_03385; dihydrolipoyl dehydrogenase: B1H58_03375; pyruvate dehydrogenase E2 component (dihydrolipoyllysine-residue acetyltransferase): aceF (B1H58_03380).
* Pyruvate <=> Acetyl-CoA. Acetyl-CoA + Formate <=> CoA + Pyruvate (R00212, EC 2.3.1.54). Catalysed by formate C-acetyltransferase: B1H58_00225.
* Succinate semialdehyde <=> Succinate. Succinate semialdehyde + NAD+ + H2O <=> Succinate + NADH + H+ (R00713, EC 1.2.1.16, 1.2.1.24). Catalysed by succinate-semialdehyde dehydrogenase / glutarate-semialdehyde dehydrogenase: gabD, B1H58_20175; succinate-semialdehyde dehydrogenase: B1H58_02205.
* Succinate semialdehyde <=> Succinate. Succinate semialdehyde + NADP+ + H2O <=> Succinate + NADPH + H+ (R00714, EC 1.2.1.16, 1.2.1.79). Catalysed by succinate-semialdehyde dehydrogenase / glutarate-semialdehyde dehydrogenase: gabD, B1H58_20175; succinate-semialdehyde dehydrogenase: B1H58_02205.
* L-Glutamate <=> L-Glutamine. 2 L-Glutamate + NADP+ <=> L-Glutamine + 2-Oxoglutarate + NADPH + H+ (R00114, EC 1.4.1.13). Catalysed by glutamate synthase (NADPH) large chain: B1H58_05205; glutamate synthase (NADPH) small chain: B1H58_05210.
* L-Glutamate <=> 2-Oxoglutarate. L-Glutamate + NAD+ + H2O <=> 2-Oxoglutarate + Ammonia + NADH + H+ (R00243, EC 1.4.1.3). Catalysed by glutamate dehydrogenase (NAD(P)+): B1H58_18880.
* 2-Oxoglutarate <=> Succinyl-CoA. 2-Oxoglutarate + CoA + NAD+ <=> Succinyl-CoA + CO2 + NADH + H+ (R08549, EC 1.2.1.105). Catalysed by 2-oxoglutarate dehydrogenase E1 component: B1H58_01090; dihydrolipoyl dehydrogenase: B1H58_03375; 2-oxoglutarate dehydrogenase E2 component (dihydrolipoamide succinyltransferase): B1H58_01085.
* 4-Aminobutanoate <=> Succinate semialdehyde. 4-Aminobutanoate + 2-Oxoglutarate <=> Succinate semialdehyde + L-Glutamate (R01648, EC 2.6.1.19). Catalysed by 4-aminobutyrate aminotransferase: B1H58_10690; 4-aminobutyrate aminotransferase / (S)-3-amino-2-methylpropionate transaminase / 5-aminovalerate transaminase: B1H58_14680.
* L-Glutamate <=> L-Glutamyl-tRNA(Glu). tRNA(Glu) + L-Glutamate + ATP <=> L-Glutamyl-tRNA(Glu) + Diphosphate + AMP (R05578, EC 6.1.1.17). Catalysed by glutamyl-tRNA synthetase: gltX (B1H58_13120).
* L-Glutamyl-tRNA(Glu) <=> (S)-4-Amino-5-oxopentanoate. L-Glutamyl-tRNA(Glu) + NADPH + H+ <=> (S)-4-Amino-5-oxopentanoate + tRNA(Glu) + NADP+ (R04109, EC 1.2.1.70). Catalysed by glutamyl-tRNA reductase: B1H58_18590.
* (S)-4-Amino-5-oxopentanoate <=> 5-Aminolevulinate. 5-Aminolevulinate <=> (S)-4-Amino-5-oxopentanoate (R02272, EC 5.4.3.8). Catalysed by glutamate-1-semialdehyde 2,1-aminomutase: B1H58_03135.
* 5-Aminolevulinate <=> Porphobilinogen. 2 5-Aminolevulinate <=> Porphobilinogen + 2 H2O (R00036, EC 4.2.1.24). Catalysed by porphobilinogen synthase: B1H58_06365.
* Porphobilinogen <=> Hydroxymethylbilane. 4 Porphobilinogen + H2O <=> Hydroxymethylbilane + 4 Ammonia (R00084, EC 2.5.1.61). Catalysed by hydroxymethylbilane synthase: B1H58_08615.
* Hydroxymethylbilane <=> Uroporphyrinogen III. Hydroxymethylbilane <=> Uroporphyrinogen III + H2O (R03165, EC 4.2.1.75). Catalysed by uroporphyrinogen-III synthase: B1H58_08610.
